EMBL GEMs Varibaculum cambriense DSM 15806: Alternate Carbon Metabolism
Organism: Varibaculum cambriense DSM 15806
52 reactions and 48 genes.
The model file names no subsystems; reactions are grouped by the subsystem or pathway that their identifiers have in BiGG, VMH, KEGG or MetaCyc, so a group may be only a fragment of its pathway.

1. Alcohol dehydrogenase (glycerol) (ALCD19), EC 1.1.1.72
   D-Glyceraldehyde + H+ + NADH <-> Glycerol + NAD+  (cytosol)
   Genes: F605_RS0102125

2. Glycerol kinase (GLYK), EC 2.7.1.30
   ATP + Glycerol -> ADP + Glycerol 3-phosphate + H+  (cytosol)
   Genes: glpK

3. Glycerol-3-phosphate dehydrogenase (NADP) (G3PD2), EC 1.1.1.94
   Glycerol 3-phosphate + NADP+ <-> Dihydroxyacetone phosphate + H+ + NADPH  (cytosol)
   Genes: F605_RS0100625

4. Glycerol-3-phosphatase (G3PT), EC 3.1.3.21
   Glycerol 3-phosphate + H2O -> Glycerol + Phosphate  (cytosol)
   Genes: F605_RS0102735

5. N-acetyl-D-mannosamine kinase (AMANK), EC 2.7.1.60
   N-Acetyl-D-mannosamine + ATP -> N-Acetyl-D-mannosamine 6-phosphate + ADP + H+  (cytosol)
   Genes: F605_RS0104555

6. N-acetylmannosamine 6-phosphate epimerase (AMANAPEr), EC 5.1.3.9
   N-Acetyl-D-mannosamine 6-phosphate <-> N-Acetyl-D-glucosamine 6-phosphate  (cytosol)
   Genes: F605_RS0100030

7. N-acetylglucosamine-6-phosphate deacetylase (AGDC), EC 3.5.1.25
   N-Acetyl-D-glucosamine 6-phosphate + H2O -> Acetate + D-Glucosamine 6-phosphate  (cytosol)
   Genes: F605_RS0101790

8. Glucosamine-6-phosphate deaminase (G6PDA), EC 3.5.99.6
   D-Glucosamine 6-phosphate + H2O -> D-Fructose 6-phosphate + Ammonium  (cytosol)
   Genes: F605_RS0100035

9. D-fructose 6-phosphate phosphatase (F6PP)
   D-Fructose 6-phosphate + H2O -> D-Fructose + Phosphate  (cytosol)
   Genes: F605_RS0102735

10. Hexokinase (D-fructose:ATP) (HEX7), EC 2.7.1.4
   ATP + D-Fructose -> ADP + D-Fructose 6-phosphate + H+  (cytosol)
   Genes: WP_022864849.1

11. Mannose-6-phosphate isomerase (MAN6PI), EC 5.3.1.8
   D-Mannose 6-phosphate <-> D-Fructose 6-phosphate  (cytosol)
   Genes: manA or F605_RS10315

12. L-fucose isomerase (ARABDI), EC 5.3.1.3
   D Arabinose <-> D-Ribulose  (cytosol)

13. L-arabinose isomerase (ARAI), EC 5.3.1.4
   L-Arabinose <-> L-Ribulose  (cytosol)

14. L-ribulokinase (L-ribulose) (RBK_L1), EC 2.7.1.16
   ATP + L-Ribulose -> ADP + H+ + L-Ribulose 5-phosphate  (cytosol)
   Genes: F605_RS0107335 or F605_RS0107345

15. L-ribulose-phosphate 4-epimerase (RBP4E), EC 5.1.3.4
   L-Ribulose 5-phosphate <-> D-Xylulose 5-phosphate  (cytosol)
   Genes: F605_RS0107330

16. Arginine deiminase (ARGDr), EC 3.5.3.6
   L-Arginine + H2O -> L-Citrulline + Ammonium  (cytosol)
   Genes: F605_RS0100530

17. 3,5-cyclic-nucleotide phosphodiesterase (CDGUNPD)
   H2O + Cyclic diguanosine monophosphate -> H+ + 5-Phosphoguanylyl(3->5)guanosine  (cytosol)
   Genes: F605_RS0102550 or F605_RS0107400 or F605_RS0101330

18. Deoxyribokinase (DRBK), EC 2.7.1.15
   ATP + Deoxyribose -> 2-Deoxy-D-ribose 5-phosphate + ADP + H+  (cytosol)
   Genes: rbsK or WP_081639107.1

19. Deoxyribose-phosphate aldolase (DRPA), EC 4.1.2.4
   2-Deoxy-D-ribose 5-phosphate -> Acetaldehyde + Glyceraldehyde 3-phosphate  (cytosol)
   Genes: deoC or deoC

20. Aldehyde dehydrogenase (acetaldehyde, NAD) (ALDD2x), EC 1.2.1.5
   Acetaldehyde + H2O + NAD+ -> Acetate + 2 H+ + NADH  (cytosol)
   Genes: F605_RS0102405

21. L-galactonate oxidoreductase (GALCTLO), EC 1.1.1.
   L-Galactonate + NAD+ -> H+ + NADH + D-Tagaturonate  (cytosol)
   Genes: F605_RS0107925 or F605_RS0108005

22. Glucuronate isomerase (D-galacturonate) (GUI2), EC 5.3.1.12
   D-Galacturonate <-> D-Tagaturonate  (cytosol)

23. A-galactosidase (melibiose) (GALS3), EC 3.2.1.22
   H2O + Melibiose -> D-Galactose + D-Glucose  (cytosol)
   Genes: F605_RS09915

24. Galactokinase (GALKr), EC 2.7.1.6
   ATP + D-Galactose <-> ADP + Alpha-D-Galactose 1-phosphate + H+  (cytosol)
   Genes: galK

25. Ketoinositol reductase (INOSR)
   Myo-Inositol + NADP+ <-> H+ + NADPH + 2-Inosose  (cytosol)
   Genes: iolG or F605_RS0104865

26. Lactaldehyde dehydrogenase (LCADi), EC 1.2.1.22
   H2O + L-Lactaldehyde + NAD+ -> 2 H+ + L-Lactate + NADH  (cytosol)
   Genes: F605_RS0102125

27. Lacaldehyde reductase (S-propane-1,2-diol forming) (LCARS), EC 1.1.1.77
   H+ + L-Lactaldehyde + NADH <-> (S)-Propane-1,2-diol + NAD+  (cytosol)
   Genes: F605_RS0102405

28. Maltose trehalose isomerase (MTI), EC 5.4.99.16
   Trehalose <-> Maltose  (cytosol)
   Genes: WP_081639150.1 or WP_081639156.1

29. Amylomaltase (maltotriose) (AMALT1), EC 2.4.1.25
   Maltose + Maltotriose -> D-Glucose + Maltotetraose  (cytosol)
   Genes: malQ

30. Amylomaltase (maltotetraose) (AMALT2), EC 2.4.1.25
   Maltose + Maltotetraose -> D-Glucose + Maltopentaose  (cytosol)
   Genes: malQ

31. Amylomaltase (maltopentaose) (AMALT3), EC 2.4.1.25
   Maltose + Maltopentaose -> D-Glucose + Maltohexaose  (cytosol)
   Genes: malQ

32. Amylomaltase (maltohexaose) (AMALT4), EC 2.4.1.25
   Maltose + Maltohexaose -> D-Glucose + Maltoheptaose  (cytosol)
   Genes: malQ

33. Maltodextrin phosphorylase (maltoheptaose) (MLTP3), EC 2.4.1.1
   Maltoheptaose + Phosphate <-> D-Glucose 1-phosphate + Maltohexaose  (cytosol)
   Genes: F605_RS0105775

34. Maltodextrin phosphorylase (maltopentaose) (MLTP1), EC 2.4.1.1
   Maltopentaose + Phosphate <-> D-Glucose 1-phosphate + Maltotetraose  (cytosol)
   Genes: F605_RS0105775

35. Maltodextrin phosphorylase (maltohexaose) (MLTP2), EC 2.4.1.1
   Maltohexaose + Phosphate <-> D-Glucose 1-phosphate + Maltopentaose  (cytosol)
   Genes: F605_RS0105775

36. Phosphoglucomutase (PGMT), EC 5.4.2.5
   D-Glucose 1-phosphate <-> D-Glucose 6-phosphate  (cytosol)
   Genes: pgm or glmM or F605_RS0106595

37. Maltodextrin glucosidase (maltotetraose) (MLTG2)
   H2O + Maltotetraose -> D-Glucose + Maltotriose  (cytosol)

38. 2-Oxobutanoate formate lyase (OBTFL), EC 2.3.1.54
   2-Oxobutanoate + CoA -> Formate + Propanoyl-CoA  (cytosol)
   Genes: pflB or WP_022865387.1 or (pflB and pflA)

39. Pyruvate synthase (POR3b)
   2-Oxobutanoate + CoA + Ferredoxin (oxidized form 4:2) <-> CO2 + H+ + Propanoyl-CoA + Ferredoxin (reduced form 4:2)  (cytosol)

40. Phosphate acetyltransferase (PTA2), EC 2.3.1.8
   Phosphate + Propanoyl-CoA -> CoA + Propanoyl phosphate  (cytosol)
   Genes: WP_081639171.1

41. Propionate kinase (PPAKr), EC 2.7.2.15
   ADP + Propanoyl phosphate <-> ATP + Propionate (n-C3:0)  (cytosol)
   Genes: F605_RS0106835

42. Acetate-CoA ligase (ADP-forming) (ACCOAL), EC 6.2.1.13
   ATP + CoA + Propionate (n-C3:0) -> ADP + Phosphate + Propanoyl-CoA  (cytosol)

43. Phosphoglycolate phosphatase (PGLYCP), EC 3.1.3.18
   2-Phosphoglycolate + H2O -> Glycolate + Phosphate  (cytosol)
   Genes: F605_RS0100385

44. Phosphomannomutase (PMANM), EC 5.4.2.8
   D-Mannose 1-phosphate <-> D-Mannose 6-phosphate  (cytosol)
   Genes: glmM or WP_051132106.1

45. Mannose 6-phosphate phosphatase (MN6PP)
   H2O + D-Mannose 6-phosphate -> D-Mannose + Phosphate  (cytosol)
   Genes: F605_RS0102735 or WP_081639122.1

46. Hexokinase (D-mannose:ATP) (HEX4), EC 2.7.1.7
   ATP + D-Mannose -> ADP + H+ + D-Mannose 6-phosphate  (cytosol)

47. Tartronate semialdehyde reductase (TRSARr), EC 1.1.1.60
   2-Hydroxy-3-oxopropanoate + H+ + NADH <-> (R)-Glycerate + NAD+  (cytosol)
   Genes: F605_RS0107965

48. UDPglucose 4-epimerase (UDPG4E), EC 5.1.3.2
   UDPglucose <-> UDPgalactose  (cytosol)
   Genes: galE

49. Xylose isomerase (XYLI1), EC 5.3.1.5
   D-Xylose <-> D-Xylulose  (cytosol)

50. Xylulokinase (XYLK), EC 2.7.1.17
   ATP + D-Xylulose -> ADP + H+ + D-Xylulose 5-phosphate  (cytosol)
   Genes: F605_RS0102425 or F605_RS0108305

51. Ribose 5-phosphate phosphatase (R5PP)
   H2O + Alpha-D-Ribose 5-phosphate -> Phosphate + D-Ribose  (cytosol)
   Genes: F605_RS0102735

52. Ribokinase (RBK), EC 2.7.1.15
   ATP + D-Ribose -> ADP + H+ + Alpha-D-Ribose 5-phosphate  (cytosol)
   Genes: F605_RS0106045 or WP_081639107.1

Genes: F605_RS0101790, F605_RS0102125, F605_RS0102405, malQ, F605_RS0100030, F605_RS0104555, F605_RS0100530, F605_RS0102550, F605_RS0107400, F605_RS0101330, rbsK, WP_081639107.1, deoC, F605_RS0102735, F605_RS0100625, F605_RS0100035, F605_RS0107925, F605_RS0108005, galK, F605_RS09915, glpK, WP_022864849.1, iolG, F605_RS0104865, manA, F605_RS10315, F605_RS0105775, WP_081639122.1, WP_081639150.1, WP_081639156.1, pflB, WP_022865387.1, pflA, F605_RS0100385, pgm, glmM, F605_RS0106595, WP_051132106.1, F605_RS0106835, WP_081639171.1, F605_RS0106045, F605_RS0107335, F605_RS0107345, F605_RS0107330, F605_RS0107965, galE, F605_RS0102425, F605_RS0108305